One subsystem of eciCHO3595_unblocked (LewisLabUCSD/iCHO3K), a genome-scale metabolic model of an organism or community that the file does not name: 44 reactions and 31 genes.
The model file names no subsystems; reactions are grouped by the subsystem or pathway that their identifiers have in BiGG, VMH, KEGG or MetaCyc, so a group may be only a fragment of its pathway.

reaction | equation | compartment | EC | gene rule | PMID
beta-Carotene dioxygenase | o2 + beta-carotene -> 2 all-trans-retinal | cytosol | 1.13.11.63, 1.14.99.36 | - | -
retinal dehydrogenase | h2o + NAD+ + all-trans-retinal <-> 2 H+ + NADH + retinoate | cytosol | 1.2.1.36 | G_100761706 | -
retinal dehydrogenase (NADPH) | h2o + NADP+ + all-trans-retinal <-> 2 H+ + NADPH + retinoate | cytosol | - | G_100761706 | -
HMR_6700 | H+ + o2 + NADPH + retinoate -> h2o + NADP+ + 4 hydroxy retinoic acid | cytosol | 1.14.14.1 | G_100755549 | -
13-cis-retinoic acid isomerase | retinoate <-> 13-cis-retinoate | cytosol | - | G_100766772 or G_100689311 | -
retinal dehydrogenase | h2o + NAD+ + cis-13-retinal <-> 2 H+ + NADH + 13-cis-retinoate | cytosol | - | - | -
retinal dehydrogenase (NADPH) | h2o + NADP+ + cis-13-retinal <-> 2 H+ + NADPH + 13-cis-retinoate | cytosol | - | - | -
Glucuronosyltransferase | udp-d-glucuronate + 13-cis-retinoate -> udp c9h11n2o12p2 + 13-cis-Retinoyl-beta-glucuronide | cytosol | - | G_100755423 | -
RE2658 | retinoate <-> 9-cis-retinoate | cytosol | - | - | -
retinal isomerase (11-cis) | all-trans-retinal <-> 11-cis-Retinal | cytosol | 5.2.1.3 | - | -
retinol dehydrogenase (11-cis,NADH) | NAD+ + 11-cis-retinol <-> H+ + NADH + 11-cis-Retinal | cytosol | 1.1.1.315 | G_100772460 | -
retinol dehydrogenase (11-cis,NADPH) | NADP+ + 11-cis-retinol <-> H+ + NADPH + 11-cis-Retinal | cytosol | 1.1.1.- | G_100761577 or G_100773906 or G_100762147 or G_100751871 or G_100771741 or G_100772460 | -
retinal isomerase (9-cis) | all-trans-retinal <-> cis-9-retinal | cytosol | - | - | -
retinol dehydrogenase (9-cis,NADH) | NAD+ + 9-cis-retinol <-> H+ + NADH + cis-9-retinal | cytosol | 1.1.1.315 | G_100772460 | -
retinol dehydrogenase (9-cis,NADPH) | NADP+ + 9-cis-retinol <-> H+ + NADPH + cis-9-retinal | cytosol | 1.1.1.- | G_100761577 or G_100773906 or G_100762147 or G_100751871 or G_100771741 or G_100772460 | -
retinol dehydrogenase (all-trans) | NAD+ + all-trans-retinol <-> H+ + NADH + all-trans-retinal | cytosol | 1.1.1.1, 1.1.1.105 | G_100761577 or G_100773906 or G_100762147 or G_100751871 or G_100771741 or G_100772460 | -
retinol dehydrogenase (all-trans,NADPH) | NADP+ + all-trans-retinol <-> H+ + NADPH + all-trans-retinal | cytosol | 1.1.1.-, 1.1.1.300 | G_100761577 or G_100773906 or G_100762147 or G_100751871 or G_100771741 or G_100772460 | -
NADP-Retinol Dehydrogenase | NADP+ + all-trans-retinol -> H+ + NADPH + all-trans-retinal | endoplasmic reticulum | - | G_100759877 or G_100771741 or G_100773401 or G_100765162 or G_100759583 or G_100756186 | -
Retinal:NAD+ Oxidoreductase | h2o + NAD+ + all-trans-retinal -> 2 H+ + NADH + retinoate | endoplasmic reticulum | - | G_100772304 or G_100761706 | -
RE2658 | retinoate <-> 9-cis-retinoate | endoplasmic reticulum | - | - | -
RE1901 | h2o + NAD+ + cis-9-retinal <-> 2 H+ + NADH + 9-cis-retinoate | endoplasmic reticulum | - | - | -
RE2150 | udp-d-glucuronate + 9-cis-retinoate -> udp c9h11n2o12p2 + Retinoyl beta-glucuronide | endoplasmic reticulum | - | G_100763430 or G_100751325 or G_100755423 | -
RE2659 | retinoate <-> 13-cis-retinoate | endoplasmic reticulum | - | - | -
RE1903 | h2o + NAD+ + cis-13-retinal <-> 2 H+ + NADH + 13-cis-retinoate | endoplasmic reticulum | - | - | -
UDP-glucuronosyltransferase 1-10 precursor, microsomal (13-cis) | udp-d-glucuronate + 13-cis-retinoate -> udp c9h11n2o12p2 + 13-cis-Retinoyl-beta-glucuronide | endoplasmic reticulum | - | G_100755423 | -
RE3050 | h2o + NAD+ + cis-13-retinal <-> 2 H+ + NADH + retinoate | endoplasmic reticulum | - | - | -
UDP-glucuronosyltransferase 1-10 precursor, microsomal | udp-d-glucuronate + retinoate -> udp c9h11n2o12p2 + Retinoyl beta-glucuronide | endoplasmic reticulum | 2.4.1.17 | G_100763538 | -
RE2651 | all-trans-retinal <-> cis-9-retinal | endoplasmic reticulum | - | - | -
RE2655 | all-trans-retinal <-> cis-13-retinal | endoplasmic reticulum | - | - | -
Alcohol Dehydrogenase | NAD+ + all-trans-retinol -> H+ + NADH + all-trans-retinal | endoplasmic reticulum | - | G_100762147 or G_100772460 or G_100764101 or G_100760372 or G_100767061 or G_100759210 or G_100767929 or G_100767633 | -
retinyl ester hydrolase (9-cis), extracellular | h2o + fatty acid 9-cis-retinol -> H+ + r total 2 position + 9-cis-retinol | extracellular space | - | - | -
retinyl ester hydrolase (11-cis), extracellular | h2o + fatty acid 11-cis-retinol -> H+ + r total 2 position + 11-cis-retinol | extracellular space | - | - | -
retinyl ester hydrolase, extracellular | h2o + fatty acid retinol -> H+ + all-trans-retinol + r total 2 position | extracellular space | - | - | -
Lecithin retinol acyltransferase | phosphatidylcholine + all-trans-retinol -> lysophosphatidylcholine + fatty acid retinol | cytosol | - | G_100769559 | -
Retinyl Ester Hydrolase | h2o + fatty acid retinol -> H+ + all-trans-retinol + r total 2 position | cytosol | - | G_113838852 | -
retinol acyltransferase | all-trans-retinol + rtotal2coa c -> CoA + fatty acid retinol | cytosol | - | G_100768365 | -
retinol isomerase (11-cis) | all-trans-retinol <-> 11-cis-retinol | cytosol | 5.2.1.7 | - | -
Lecithin retinol acyltransferase (11-cis) | phosphatidylcholine + 11-cis-retinol -> lysophosphatidylcholine + fatty acid 11-cis-retinol | cytosol | - | G_100769559 or G_100768365 or G_100755985 | -
retinyl ester hydrolase (11-cis) | h2o + fatty acid 11-cis-retinol -> H+ + r total 2 position + 11-cis-retinol | cytosol | - | G_100767488 | -
retinol isomerase (9-cis) | all-trans-retinol <-> 9-cis-retinol | cytosol | - | - | -
Lecithin retinol acyltransferase (9-cis) | phosphatidylcholine + 9-cis-retinol -> lysophosphatidylcholine + fatty acid 9-cis-retinol | cytosol | - | G_100768365 or G_100755985 | -
retinyl ester hydrolase (9-cis) | h2o + fatty acid 9-cis-retinol -> H+ + r total 2 position + 9-cis-retinol | cytosol | - | G_100767488 | -
retinol isomerase (13-cis) | all-trans-retinol <-> cis-13-retinol | cytosol | - | - | -
retinol dehydrogenase (13-cis,NADH) | NAD+ + cis-13-retinol <-> H+ + NADH + cis-13-retinal | cytosol | - | G_100772460 | -

Genes: G_100759877, G_100771741, G_100773401, G_100765162, G_100759583, G_100756186, G_100762147, G_100772460, G_100764101, G_100760372, G_100767061, G_100759210, G_100767929, G_100767633, G_100772304, G_100761706, G_100769559, G_100768365, G_100755985, G_100755549, G_100766772, G_100689311, G_100761577, G_100773906, G_100751871, G_100755423, G_100763430, G_100751325, G_113838852, G_100767488, G_100763538

Subsystem: VITAMIN A METABOLISM